Path2Models BMID000000142042: Propanoate metabolism
Organism: Streptococcus gallolyticus (strain UCN34)
5 reactions and 9 genes.
The model assigns no subsystems; reactions are grouped by the KEGG pathway of their KEGG reaction, so a group may be only a fragment of its pathway. Arrows are two-way because the pipeline did not curate directions.

1. Acetyl-CoA:carbon-dioxide ligase (ADP-forming) (MNXR358_i), EC 6.4.1.2
   H(+) + malonyl-CoA(5-) + ADP + phosphate <-> acetyl-CoA(4-) + ATP + bicarbonate  (intracellular)
   Genes: GALLO_0341 or GALLO_0343 or GALLO_0344 or GALLO_0345

2. ATP:propanoate phosphotransferase (MNXR4375_i), EC 2.7.2.1, 2.7.2.15
   ATP + propionate <-> propanoyl phosphate + ADP  (intracellular)
   Genes: GALLO_0095

3. propanoyl-CoA:phosphate propanoyltransferase (MNXR4501_i), EC 2.3.1.8, 2.3.1.n10
   CoA + propanoyl phosphate <-> propionyl-CoA(4-) + phosphate  (intracellular)
   Genes: GALLO_1018

4. propanoyl-CoA:formate C-propanoyltransferase (MNXR3938_i), EC 2.3.1.54
   formate + propionyl-CoA(4-) <-> CoA + 2-oxobutanoate  (intracellular)
   Genes: GALLO_1953

5. 2-Hydroxybutyrate:NAD+ oxidoreductase (MNXR96_i), EC 1.1.1.27
   H(+) + NADH(2-) + 2-oxobutanoate <-> 2-hydroxybutyrate + NAD(+)  (intracellular)
   Genes: GALLO_1350 or GALLO_2034

Genes: GALLO_0341, GALLO_0343, GALLO_0344, GALLO_0345, GALLO_1018, GALLO_1953, GALLO_0095, GALLO_1350, GALLO_2034